NAD metabolism in Clostridioides difficile BI1
Subsystem of AGORA2 Clostridioides difficile BI1, a genome-scale metabolic model of Clostridioides difficile BI1, version 2.01. It holds 15 reactions and 12 genes.

- L-aspartate + H2O + O2 → Hydrogen peroxide + Ammonium + Oxaloacetate in the cytosol. L-aspartate oxidase (EC 1.4.3.16), encoded by CDBI1_11465. MetaNetX MNXR81763.
- L-aspartate + Fumarate → H+ + Iminoaspartate + Succinate in the cytosol. L-aspartate oxidase (EC 1.4.3.16), no gene assigned.
- Dihydroxyacetone phosphate + Iminoaspartate → 2 H2O + phosphate + quinolinate(2-) in the cytosol. quinolinate synthase (EC 4.1.99.-), encoded by 699034.5.2363.peg. MetaNetX MNXR84092.
- 2 H+ + 5-Phospho-alpha-D-ribose 1-diphosphate + quinolinate(2-) → CO2 + Nicotinate D-ribonucleotide + Diphosphate in the cytosol. Nicotinate-Nucleotide Diphosphorylase (Carboxylating) (EC 2.4.2.19), encoded by 699034.5.2361.peg. Rhea 12736; KEGG R03348; MetaNetX MNXR101980.
- ATP + H+ + Nicotinate D-ribonucleotide → Deamino-NAD+ + Diphosphate in the cytosol. Nicotinate-Nucleotide Adenylyltransferase (EC 2.7.7.1, 2.7.7.18), encoded by 699034.5.2528.peg. Rhea 22863; KEGG R03005; MetaNetX MNXR101978.
- ATP + Deamino-NAD+ + Ammonium → AMP + H+ + NAD+ + Diphosphate in the cytosol. NAD synthase (nh3) (EC 6.3.1.5, 6.3.5.1), encoded by 699034.5.789.peg. Rhea 21191; KEGG R00189; MetaNetX MNXR101897.
- 5,6-Dimethylbenzimidazole + Nicotinate D-ribonucleotide → N1-(5-Phospho-alpha-D-ribosyl)-5,6-dimethylbenzimidazole + H+ + Nicotinate in the cytosol. Nicotinate-nucleotide dimethylbenzimidazole phosphoribosyltransferase (EC 2.4.2.21), encoded by CDBI1_16705. MetaNetX MNXR3837.
- H+ + Nicotinate + 5-Phospho-alpha-D-ribose 1-diphosphate → Nicotinate D-ribonucleotide + Diphosphate in the cytosol. NAPRTase (EC 2.4.2.11), encoded by CDBI1_17340. MetaNetX MNXR101910.
- H2O + Nicotinate D-ribonucleotide → Nicotinate D-ribonucleoside + phosphate in the cytosol. Nicotinate D-Ribonucleotide Phosphohydrolase (EC 3.1.3.-, 3.1.3.5), encoded by CDBI1_12320. Rhea 30938; KEGG R03346; MetaNetX MNXR102027.
- H+ + Nicotinate + alpha-D-Ribose 1-phosphate ⇌ Nicotinate D-ribonucleoside + phosphate in the cytosol. nucleotide phosphatase (EC 2.4.2.1), encoded by CDBI1_05530. MetaNetX MNXR3856.
- L-aspartate + O2 → Hydrogen peroxide + H+ + Iminoaspartate in the cytosol. L-aspartate oxidase (EC 1.4.3.16), encoded by 699034.5.2362.peg. MetaNetX MNXR81767.
- ATP + NAD+ → ADP + H+ + NADP+ in the cytosol. NAD Kinase (EC 2.7.1.23), encoded by CDBI1_04740. Rhea 18632; KEGG R00104; MetaNetX MNXR101882.
- dTTP + NAD+ → dTDP + H+ + NADP+ in the cytosol. NAD kinase (dTTP) (EC 2.7.1.23), encoded by CDBI1_04740. MetaNetX MNXR94325.
- phosphate + N-Ribosylnicotinamide ⇌ H+ + Nicotinamide + alpha-D-Ribose 1-phosphate in the cytosol. Purine-Nucleoside Phosphorylase (EC 2.4.2.-, 2.4.2.1), encoded by CDBI1_05530. KEGG R02294; MetaNetX MNXR103048.
- H2O + Nicotinamide → Nicotinate + Ammonium in the cytosol. nicotinamidase (EC 3.5.1.19), encoded by CDBI1_06480. MetaNetX MNXR83458.